blankName (saracardoso/Metabolic_Models): Beta oxidation of even-chain fatty acids (peroxisomal)
Organism: Homo sapiens
50 reactions and 9 genes.

1. MAR03053
   12,15,18,21-tetracosatetraenoyl-CoA + 11 CoA + 11 H2O + 11 NAD+ + 7 O2 → 12 acetyl-CoA + 11 H+ + 7 H2O2 + 11 NADH  (peroxisome) Closed in the default model.

2. MAR03054
   (9Z,12Z,15Z,18Z,21Z)-tetracosapentaenoyl-CoA + 11 CoA + 11 H2O + 11 NAD+ + 6 O2 → 12 acetyl-CoA + 11 H+ + 6 H2O2 + 11 NADH  (peroxisome) Closed in the default model.

3. MAR03055
   (9Z,12Z,15Z,18Z)-tetracosatetraenoyl-CoA + 11 CoA + 11 H2O + 11 NAD+ + 11 O2 → 12 acetyl-CoA + 3 H+ + 11 H2O2 + 11 NADH  (peroxisome) Closed in the default model.

4. MAR03057, EC 1.3.3.6
   hexacosanoyl-CoA + O2 → (2E)-hexacosenoyl-CoA + H2O2  (peroxisome)
   Genes: ACOX3 or ACOX1
   Evidence: PMID 7876265, 17458872
   MetaNetX MNXR124346

5. MAR03058, EC 4.2.1.17
   (2E)-hexacosenoyl-CoA + H2O → 3-hydroxyhexacosanoyl-CoA  (peroxisome)
   Genes: HADHA and EHHADH and ECI1 and ECI2
   Evidence: PMID 16385454, 8902629, 9089413
   MetaNetX MNXR124345

6. MAR03059, EC 1.1.1.35, 1.1.1.211
   3-hydroxyhexacosanoyl-CoA + NAD+ → 3-oxohexacosanoyl-CoA + H+ + NADH  (peroxisome)
   Genes: ACAA1 and EHHADH and HSD17B4
   Evidence: PMID 16385454, 8902629, 9089413
   MetaNetX MNXR124344

7. MAR03060, EC 2.3.1.16
   3-oxohexacosanoyl-CoA + CoA → acetyl-CoA + tetracosanoyl-CoA  (peroxisome)
   Genes: ACAA1 and MYO5B
   Evidence: PMID 1679347
   MetaNetX MNXR124343

8. MAR03062, EC 1.3.3.6
   O2 + tetracosanoyl-CoA → (2E)-tetracosenoyl-CoA + H2O2  (peroxisome)
   Genes: ACOX3 or ACOX1
   Rhea 40320, 40319

9. MAR03063, EC 4.2.1.17
   (2E)-tetracosenoyl-CoA + H2O → 3-hydroxytetracosanoyl-CoA  (peroxisome)
   Genes: HADHA and EHHADH and ECI1 and ECI2

10. MAR03064, EC 1.1.1.35, 1.1.1.211
   3-hydroxytetracosanoyl-CoA + NAD+ → 3-oxotetracosanoyl-CoA + H+ + NADH  (peroxisome)
   Genes: ACAA1 and EHHADH and HSD17B4

11. MAR03065, EC 2.3.1.16
   3-oxotetracosanoyl-CoA + CoA → acetyl-CoA + docosanoyl-CoA  (peroxisome)
   Genes: ACAA1 and MYO5B

12. MAR03066, EC 1.3.3.6
   docosanoyl-CoA + O2 → (2E)-docosenoyl-CoA + H2O2  (peroxisome)
   Genes: ACOX3 or ACOX1

13. MAR03067, EC 4.2.1.17
   (2E)-docosenoyl-CoA + H2O → 3-hydroxydocosanoyl-CoA  (peroxisome)
   Genes: HADHA and EHHADH and ECI1 and ECI2

14. MAR03068, EC 1.1.1.35, 1.1.1.211
   3-hydroxydocosanoyl-CoA + NAD+ → 3-oxodocosanoyl-CoA + H+ + NADH  (peroxisome)
   Genes: ACAA1 and EHHADH and HSD17B4

15. MAR03069, EC 2.3.1.16
   3-oxodocosanoyl-CoA + CoA → acetyl-CoA + eicosanoyl-CoA  (peroxisome)
   Genes: ACAA1 and MYO5B

16. MAR03070, EC 1.3.3.6
   eicosanoyl-CoA + O2 → (2E)-eicosenoyl-CoA + H2O2  (peroxisome)
   Genes: ACOX3 or ACOX1

17. MAR03071, EC 4.2.1.17
   (2E)-eicosenoyl-CoA + H2O → 3-hydroxyeicosanoyl-CoA  (peroxisome)
   Genes: HADHA and EHHADH and ECI1 and ECI2

18. MAR03072, EC 1.1.1.35, 1.1.1.211
   3-hydroxyeicosanoyl-CoA + NAD+ → 3-oxoeicosanoyl-CoA + H+ + NADH  (peroxisome)
   Genes: ACAA1 and EHHADH and HSD17B4

19. MAR03073, EC 2.3.1.16
   3-oxoeicosanoyl-CoA + CoA → acetyl-CoA + stearoyl-CoA  (peroxisome)
   Genes: ACAA1 and MYO5B

20. MAR03074, EC 1.3.3.6
   O2 + stearoyl-CoA → (2E)-octadecenoyl-CoA + H2O2  (peroxisome)
   Genes: ACOX3 or ACOX1

21. MAR03075, EC 4.2.1.17
   (2E)-octadecenoyl-CoA + H2O → 3-hydroxyoctadecanoyl-CoA  (peroxisome)
   Genes: HADHA and EHHADH and ECI1 and ECI2
   Rhea 35349, 35347; KEGG R07760

22. MAR03076, EC 1.1.1.35, 1.1.1.211
   3-hydroxyoctadecanoyl-CoA + NAD+ → 3-oxooctadecanoyl-CoA + H+ + NADH  (peroxisome)
   Genes: ACAA1 and EHHADH and HSD17B4
   Rhea 35276, 35275

23. MAR03077, EC 2.3.1.16
   3-oxooctadecanoyl-CoA + CoA → acetyl-CoA + palmitoyl-CoA  (peroxisome)
   Genes: ACAA1 and MYO5B

24. MAR03078, EC 1.3.3.6
   O2 + palmitoyl-CoA → (2E)-hexadecenoyl-CoA + H2O2  (peroxisome)
   Genes: ACOX3 or ACOX1
   Evidence: PMID 17603022, 6240978, 7876265
   MetaNetX MNXR95367 Closed in the default model.

25. MAR03079, EC 4.2.1.17
   (2E)-hexadecenoyl-CoA + H2O → (S)-3-hydroxyhexadecanoyl-CoA  (peroxisome)
   Genes: HADHA and EHHADH and ECI1 and ECI2
   Evidence: PMID 8012501, 8188243
   KEGG R04738; MetaNetX MNXR97892

26. MAR03080, EC 1.1.1.35, 1.1.1.211
   (S)-3-hydroxyhexadecanoyl-CoA + NAD+ → 3-oxopalmitoyl-CoA + H+ + NADH  (peroxisome)
   Genes: ACAA1 and EHHADH and HSD17B4
   Evidence: PMID 10231530, 10329704, 1550553, 1651711, 7150615, 8188243, 8687463, 9553139
   KEGG R04737; MetaNetX MNXR100548

27. MAR03081, EC 2.3.1.16
   3-oxopalmitoyl-CoA + CoA → acetyl-CoA + myristoyl-CoA  (peroxisome)
   Genes: ACAA1 and MYO5B
   Evidence: PMID 10706581, 1121274, 1679347, 3194209, 6378901, 8241273
   KEGG R03991; MetaNetX MNXR95203

28. MAR03082, EC 1.3.3.6
   myristoyl-CoA + O2 → (2E)-tetradecenoyl-CoA + H2O2  (peroxisome)
   Genes: ACOX3 or ACOX1
   Evidence: PMID 17603022, 6240978, 7876265

29. MAR03083, EC 4.2.1.17
   (2E)-tetradecenoyl-CoA + H2O → (S)-3-hydroxytetradecanoyl-CoA  (peroxisome)
   Genes: HADHA and EHHADH and ECI1 and ECI2
   Evidence: PMID 8012501, 8188243
   KEGG R04740; MetaNetX MNXR97891

30. MAR03084, EC 1.1.1.35, 1.1.1.211
   (S)-3-hydroxytetradecanoyl-CoA + NAD+ → 3-oxotetradecanoyl-CoA + H+ + NADH  (peroxisome)
   Genes: ACAA1 and EHHADH and HSD17B4
   Evidence: PMID 10231530, 10329704, 1550553, 1651711, 7150615, 8188243, 8687463, 9553139
   KEGG R04739; MetaNetX MNXR100547

31. MAR03085, EC 2.3.1.16
   3-oxotetradecanoyl-CoA + CoA → acetyl-CoA + lauroyl-CoA  (peroxisome)
   Genes: ACAA1 and MYO5B
   Evidence: PMID 1121274, 1679347, 3194209, 6378901, 8241273
   KEGG R03858; MetaNetX MNXR95201

32. MAR03086, EC 1.3.3.6
   lauroyl-CoA + O2 → (2E)-dodecenoyl-CoA + H2O2  (peroxisome)
   Genes: ACOX3 or ACOX1
   Evidence: PMID 17603022, 6240978, 7876265
   MetaNetX MNXR95365 Closed in the default model.

33. MAR03087, EC 4.2.1.17
   (2E)-dodecenoyl-CoA + H2O → (S)-3-hydroxydodecanoyl-CoA  (peroxisome)
   Genes: HADHA and EHHADH and ECI1 and ECI2
   Evidence: PMID 8012501, 8188243
   KEGG R04170; MetaNetX MNXR97890

34. MAR03088, EC 1.1.1.35, 1.1.1.211
   (S)-3-hydroxydodecanoyl-CoA + NAD+ → 3-oxododecanoyl-CoA + H+ + NADH  (peroxisome)
   Genes: ACAA1 and EHHADH and HSD17B4
   Evidence: PMID 10231530, 10329704, 1550553, 1651711, 7150615, 8188243, 8687463, 9553139
   KEGG R04741; MetaNetX MNXR100546

35. MAR03089, EC 2.3.1.16
   3-oxododecanoyl-CoA + CoA → acetyl-CoA + decanoyl-CoA  (peroxisome)
   Genes: ACAA1 and MYO5B
   Evidence: PMID 1121274, 1679347, 3194209, 6378901, 8241273
   Rhea 31185, 31183; KEGG R04742; MetaNetX MNXR95199, MNXR95200

36. MAR03090, EC 1.3.3.6
   decanoyl-CoA + O2 → (2E)-decenoyl-CoA + H2O2  (peroxisome)
   Genes: ACOX3 or ACOX1
   Evidence: PMID 17603022, 6240978, 7876265
   Rhea 40180, 40179; MetaNetX MNXR95364 Closed in the default model.

37. MAR03091, EC 4.2.1.17
   (2E)-decenoyl-CoA + H2O → (S)-hydroxydecanoyl-CoA  (peroxisome)
   Genes: HADHA and EHHADH and ECI1 and ECI2
   Evidence: PMID 8012501, 8188243
   KEGG R04744; MetaNetX MNXR97889

38. MAR03092, EC 1.1.1.35, 1.1.1.211
   (S)-hydroxydecanoyl-CoA + NAD+ → 3-oxodecanoyl-CoA + H+ + NADH  (peroxisome)
   Genes: ACAA1 and EHHADH and HSD17B4
   Evidence: PMID 10231530, 10329704, 1550553, 1651711, 7150615, 8188243, 8687463, 9553139
   KEGG R04743; MetaNetX MNXR100545

39. MAR03093, EC 2.3.1.16
   3-oxodecanoyl-CoA + CoA → acetyl-CoA + octanoyl-CoA  (peroxisome)
   Genes: ACAA1 and MYO5B
   Evidence: PMID 1121274, 1679347, 3194209, 6378901, 8241273
   Rhea 31089, 31087; KEGG R03778; MetaNetX MNXR95198

40. MAR03094, EC 1.3.3.6
   O2 + octanoyl-CoA → (2E)-octenoyl-CoA + H2O2  (peroxisome)
   Genes: ACOX3 or ACOX1
   Evidence: PMID 13295225, 3597357
   Rhea 40176, 40175

41. MAR03095, EC 4.2.1.17
   (2E)-octenoyl-CoA + H2O → (S)-hydroxyoctanoyl-CoA  (peroxisome)
   Genes: HADHA and EHHADH and ECI1 and ECI2
   Evidence: PMID 8012501, 8188243, 13295248
   KEGG R04746

42. MAR03096, EC 1.1.1.35, 1.1.1.211
   (S)-hydroxyoctanoyl-CoA + NAD+ → 3-oxooctanoyl-CoA + H+ + NADH  (peroxisome)
   Genes: ACAA1 and EHHADH and HSD17B4
   Evidence: PMID 10231530, 10329704, 1550553, 1651711, 7150615, 8188243, 8687463, 9553139, 8687463
   KEGG R04745

43. MAR03097, EC 2.3.1.16
   3-oxooctanoyl-CoA + CoA → acetyl-CoA + hexanoyl-CoA  (peroxisome)
   Genes: ACAA1 and MYO5B
   Evidence: PMID 1121274, 1679347, 3194209, 6378901, 8241273, 1550553
   Rhea 31205, 31203; KEGG R04747

44. MAR03098, EC 1.3.3.6
   hexanoyl-CoA + O2 → (2E)-hexenoyl-CoA + H2O2  (peroxisome)
   Genes: ACOX3 or ACOX1
   Evidence: PMID 13295225, 3597357
   Rhea 40312, 40311

45. MAR03099, EC 4.2.1.17
   (2E)-hexenoyl-CoA + H2O → (S)-hydroxyhexanoyl-CoA  (peroxisome)
   Genes: HADHA and EHHADH and ECI1 and ECI2
   Evidence: PMID 8012501, 8188243
   KEGG R04749

46. MAR03100, EC 1.1.1.35, 1.1.1.211
   (S)-hydroxyhexanoyl-CoA + NAD+ → 3-oxohexanoyl-CoA + H+ + NADH  (peroxisome)
   Genes: ACAA1 and EHHADH and HSD17B4
   Evidence: PMID 10231530, 10329704, 1550553, 1651711, 7150615, 8188243, 8687463, 9553139, 8687463
   KEGG R04748

47. MAR03101, EC 2.3.1.16
   3-oxohexanoyl-CoA + CoA → acetyl-CoA + butyryl-CoA  (peroxisome)
   Genes: ACAA1 and MYO5B
   Evidence: PMID 10806397, 1121274, 1679347, 1735445, 1979337, 2048733, 3194209, 6378901, 8241273, 1550553
   KEGG R01177

48. MAR03102, EC 1.3.3.6
   butyryl-CoA + O2 → crotonyl-CoA + H2O2  (peroxisome)
   Genes: ACOX3 or ACOX1
   Evidence: PMID 13295225, 3597357

49. MAR03103, EC 4.2.1.17
   crotonyl-CoA + H2O → (S)-3-hydroxybutyryl-CoA  (peroxisome)
   Genes: HADHA and EHHADH and ECI1 and ECI2
   Evidence: PMID 1735445, 8012501, 8188243, 13295248
   KEGG R03026

50. MAR03104, EC 1.1.1.35, 1.1.1.211
   (S)-3-hydroxybutyryl-CoA + NAD+ → acetoacetyl-CoA + H+ + NADH  (peroxisome)
   Genes: ACAA1 and EHHADH and HSD17B4
   Evidence: PMID 10231530, 10329704, 1651711, 1735445, 6773478, 7150615, 8188243, 8687463, 9553139, 8687463, 10231530
   KEGG R01975